Cysteine and methionine metabolism in Parvularcula bermudensis HTCC2503
Subsystem of KBase model GCF_000152825.2, a genome-scale metabolic model of Parvularcula bermudensis HTCC2503. It holds 16 reactions and 16 genes.
The model file names no subsystems; reactions are grouped by the subsystem or pathway that their identifiers have in BiGG, VMH, KEGG or MetaCyc, so a group may be only a fragment of its pathway.

- Acetyl-CoA + L-Serine => CoA + O-Acetyl-L-serine in the cytosol. acetyl-CoA:L-serine O-acetyltransferase (EC 2.3.1.30), encoded by PB2503_RS01305. KEGG R00586.
- H2S + O-Acetyl-L-serine => Acetate + L-Cysteine in the cytosol. O3-acetyl-L-serine:hydrogen-sulfide 2-amino-2-carboxyethyltransferase (EC 2.5.1.47, 2.5.1.65), encoded by PB2503_RS12395 or PB2503_RS11290. KEGG R00897.
- H2O + L-Cysteine => NH3 + Pyruvate + H+ + H2S in the cytosol. L-Cysteine hydrogen-sulfide-lyase (deaminating; pyruvate-forming) (EC 4.1.99.1, 4.4.1.1, 4.4.1.28), encoded by PB2503_RS11300. KEGG R00782.
- H2S + O-Succinyl-L-homoserine => Succinate + Homocysteine in the cytosol. O4-succinyl-L-homoserine:hydrogen sulfide S-(3-amino-3-carboxypropyl)transferase (EC 2.5.1.-, 2.5.1.48), encoded by PB2503_RS07470. KEGG R01288.
- Homocysteine + 5-Methyltetrahydrofolate <=> L-Methionine + Tetrahydrofolate in the cytosol. 5-Methyltetrahydrofolate:L-homocysteine S-methyltransferase (EC 2.1.1.13), encoded by PB2503_RS01845 and PB2503_RS06040. KEGG R00946.
- H2O + ATP + L-Methionine => Phosphate + PPi + S-Adenosyl-L-methionine + H+ in the cytosol. ATP:L-methionine S-adenosyltransferase (EC 2.5.1.6), encoded by PB2503_RS03800. KEGG R00177.
- S-Adenosyl-L-methionine + H+ => CO2 + S-Adenosylmethioninamine in the cytosol. S-adenosyl-L-methionine carboxy-lyase [(5-deoxy-5-adenosyl)(3-aminopropyl)methylsulfonium-forming] (EC 4.1.1.50), encoded by PB2503_RS07665. KEGG R00178.
- Putrescine + S-Adenosylmethioninamine => H+ + 5-Methylthioadenosine + Spermidine in the cytosol. S-Adenosylmethioninamine:putrescine 3-aminopropyltransferase (EC 2.5.1.16), encoded by PB2503_RS07670. KEGG R01920.
- H2O + 5-Methylthioadenosine <=> Adenine + 5-Methylthio-D-ribose in the cytosol. Methylthioadenosine methylthioribohydrolase (EC 3.2.2.16, 3.2.2.9), encoded by PB2503_RS09430. KEGG R01401.
- Phosphate + 5-Methylthioadenosine <=> Adenine + methylthioribose-1-phosphate in the cytosol. S-methyl-5'-thioadenosine:phosphate S-methyl-5-thio-alpha-D-ribosyl-transferase (EC 2.4.2.28), encoded by PB2503_RS10080. KEGG R01402.
- H2O + S-Adenosyl-homocysteine <=> Adenine + S-Ribosylhomocysteine in the cytosol. S-Adenosyl-L-homocysteine homocysteinylribohydrolase (EC 3.2.2.9), encoded by PB2503_RS09430. KEGG R00194.
- H2O + L-Methionine + trdox <=> L-Methionine S-oxide + trdrd in the cytosol. L-methionine:oxidized-thioredoxin S-oxidoreductase (EC 1.8.4.13, 1.8.4.14), encoded by PB2503_RS09725 and PB2503_RS06760. KEGG R02025.
- H2S2O3 + O-Acetyl-L-homoserine + trdrd => Acetate + H+ + Sulfite + Homocysteine + trdox in the cytosol. O-acetyl-L-homoserine acetate-lyase (L-homocysteine forming), encoded by PB2503_RS07470. KEGG R02026.
- H2O + S-Adenosyl-homocysteine <=> Homocysteine + Adenosine in the cytosol. S-Adenosyl-L-homocysteine hydrolase (EC 3.3.1.1), encoded by PB2503_RS03430. KEGG R00192.
- H2S + O-Acetyl-L-homoserine => Acetate + Homocysteine in the cytosol. O-acetyl-L-homoserine:hydrogen sulfide S-(3-amino-3-carboxypropyl)transferase (EC 2.5.1.49, 4.2.99.10), encoded by PB2503_RS07470. KEGG R01287.
- Succinyl-CoA + L-Homoserine => CoA + O-Succinyl-L-homoserine in the cytosol. Succinyl-CoA:L-homoserine O-succinyltransferase (EC 2.3.1.46), encoded by PB2503_RS09305. KEGG R01777.

Genes: PB2503_RS01305, PB2503_RS09430, PB2503_RS12395, PB2503_RS11290, PB2503_RS10080, PB2503_RS07470, PB2503_RS11300, PB2503_RS03800, PB2503_RS09725, PB2503_RS06760, PB2503_RS01845, PB2503_RS06040, PB2503_RS07670, PB2503_RS03430, PB2503_RS09305, PB2503_RS07665